3-methylbutanol biosynthesis (engineered) in an organism or community that the file does not name
Subsystem of DP (cumbof/muODE), a genome-scale metabolic model of an organism or community that the file does not name. It holds 28 reactions and 7 genes.

- NAD + Ethanol ⇌ H+ + NADH + Acetaldehyde in the cytosol. Ethanol:NAD+ oxidoreductase (EC 1.1.1.1), encoded by DS996351_1_265 or DS996356_1_89.
- NAD + D-erythro-3-Methylmalate → CO2 + NADH + 2-Oxobutyrate in the cytosol. (2R,3S)-3-methylmalate:NAD+ oxidoreductase (EC 1.1.1.85), encoded by DS996360_1_161.
- NAD + Glycerol ⇌ H+ + NADH + D-Glyceraldehyde in the cytosol. Glycerol:NAD+ oxidoreductase (EC 1.1.1.21), encoded by DS996351_1_265 or DS996356_1_89 or DS996359_1_473.
- H2O + Acetyl-CoA + 3-Methyl-2-oxobutanoate → H+ + CoA + 2-Isopropylmalate in the cytosol. acetyl-CoA:3-methyl-2-oxobutanoate C-acetyltransferase (thioester-hydrolysing, carboxymethyl-forming) (EC 2.3.3.13), encoded by DS996360_1_158.
- 2-Isopropylmalate ⇌ H2O + 2-Isopropylmaleate in the cytosol. 2-Isopropylmalate hydro-lyase (EC 4.2.1.33), encoded by DS996360_1_159 and DS996360_1_160.
- 3-Isopropylmalate ⇌ H2O + 2-Isopropylmaleate in the cytosol. 3-Isopropylmalate hydro-lyase (EC 4.2.1.33), encoded by DS996360_1_159 and DS996360_1_160.
- 2-Isopropylmalate ⇌ 3-Isopropylmalate in the cytosol. 3-isopropylmalate dehydratase (EC 4.2.1.33), encoded by DS996360_1_159 and DS996360_1_160.
- NAD + 3-Isopropylmalate ⇌ H+ + NADH + 2-isopropyl-3-oxosuccinate in the cytosol. 3-Isopropylmalate:NAD+ oxidoreductase (EC 1.1.1.85), encoded by DS996360_1_161.
- H+ + 2-isopropyl-3-oxosuccinate → CO2 + 4MOP in the cytosol. 2-Oxo-4-methyl-3-carboxypentanoate decarboxylation (EC 1.1.1.85), no gene assigned.
- H+ + 4MOP → CO2 + 3-Methylbutanal in the cytosol. 4-Methyl-2-oxopentanoate decarboxylase (EC 4.1.1.72), no gene assigned.
- NAD + Isoamyl alcohol ⇌ H+ + NADH + 3-Methylbutanal in the cytosol. 3-Methylbutanol:NAD(P) oxidoreductase (EC 1.1.1.1), encoded by DS996351_1_265 or DS996356_1_89.
- NAD + 3-Isopropylmalate → CO2 + NADH + 4MOP in the cytosol. 3-isopropylmalate dehydrogenase (EC 1.1.1.85), encoded by DS996360_1_161.
- NAD + Retinol ⇌ H+ + NADH + Retinal in the cytosol. Retinol:NAD+ oxidoreductase (EC 1.1.1.1), encoded by DS996351_1_265 or DS996356_1_89.
- NADH + Mevaldate → NAD + Mevalonic acid in the cytosol. (R)-Mevalonate:NAD+ oxidoreductase (EC 1.1.1.1), encoded by DS996351_1_265 or DS996356_1_89.
- H+ + NADH + Propanal ⇌ NAD + Optal in the cytosol. Propane-1,3-diol:NAD+ 1-oxidoreductase (EC 1.1.1.1), encoded by DS996351_1_265 or DS996356_1_89.
- NAD + 2-phenylethanol ⇌ H+ + NADH + alpha-Tolualdehyde in the cytosol. Phenylethylalcohol:NAD+ oxidoreductase (EC 1.1.1.1), encoded by DS996351_1_265 or DS996356_1_89.
- H+ + 3MOP → CO2 + 2-Methylbutanal in the cytosol. (3S)-3-Methyl-2-oxopentanoate carboxy-lyase (EC 4.1.1.72), no gene assigned.
- NAD + Tyrosol ⇌ H+ + NADH + 4-Hydroxyphenylacetaldehyde in the cytosol. 4-Hydroxyphenylethanol:NAD+ oxidoreductase (EC 1.1.1.1), encoded by DS996351_1_265 or DS996356_1_89.
- NAD + 5beta-Cholestane-3alpha,7alpha,26-triol ⇌ H+ + NADH + 3alpha,7alpha-Dihydroxy-5beta-cholestan-26-al in the cytosol. rxn03282 (EC 1.1.1.1), encoded by DS996351_1_265 or DS996356_1_89.
- NAD + 3,4-Dihydroxyphenylethyleneglycol ⇌ H+ + NADH + 3,4-Dihydroxymandelaldehyde in the cytosol. 3,4-Dihydroxyphenylethyleneglycol:NAD+ oxidoreductase (EC 1.1.1.1), encoded by DS996351_1_265 or DS996356_1_89.
- NAD + 1-Naphthalenemethanol ⇌ H+ + NADH + 1-Naphthaldehyde in the cytosol. 1-hydroxymethylnaphthalene:NAD+ oxidoreductase (EC 1.1.1.1), encoded by DS996351_1_265 or DS996356_1_89.
- NAD + (2-Naphthyl)methanol ⇌ H+ + NADH + 2-Naphthaldehyde in the cytosol. (2-naphthyl)methanol:NAD+ oxidoreductase (EC 1.1.1.1), encoded by DS996351_1_265 or DS996356_1_89.
- H+ + NADH + Chloral hydrate → H2O + NAD + Trichloroethanol in the cytosol. Trichloroethanol:NAD+ oxidoreductase (EC 1.1.1.1), encoded by DS996351_1_265 or DS996356_1_89.
- H+ + NADH + Aldophosphamide ⇌ NAD + Alcophosphamide in the cytosol. alcophosphamide:NAD+ oxidoreductase (EC 1.1.1.1), encoded by DS996351_1_265 or DS996356_1_89.
- NAD + 2-Phenyl-1,3-propanediol monocarbamate ⇌ H+ + NADH + 3-Carbamoyl-2-phenylpropionaldehyde in the cytosol. 2-phenyl-1,3-propanediol monocarbamate:NAD+ oxidoreductase (EC 1.1.1.1), encoded by DS996351_1_265 or DS996356_1_89.
- NAD + 4-Hydroxy-5-phenyltetrahydro-1,3-oxazin-2-one ⇌ H+ + NADH + 5-Phenyl-1,3-oxazinane-2,4-dione in the cytosol. 4-hydroxy-5-phenyltetrahydro-1,3-oxazin-2-one:NAD+ oxidoreductase (EC 1.1.1.1), encoded by DS996351_1_265 or DS996356_1_89.
- NAD + trans-3-Chloro-2-propene-1-ol ⇌ H+ + NADH + 3-Chloroallyl aldehyde in the cytosol. trans-3-Chloro-2-propene-1-ol:NAD+ oxidoreductase (EC 1.1.1.1), encoded by DS996351_1_265 or DS996356_1_89.
- NAD + cis-3-Chloro-2-propene-1-ol ⇌ H+ + NADH + cis-3-Chloroallyl aldehyde in the cytosol. cis-3-Chloro-2-propene-1-ol:NAD+ oxidoreductase (EC 1.1.1.1), encoded by DS996351_1_265 or DS996356_1_89.

Genes: DS996351_1_265, DS996356_1_89, DS996360_1_161, DS996359_1_473, DS996360_1_158, DS996360_1_159, DS996360_1_160